Pathway: Ubiquinone and other terpenoid-quinone biosynthesis - Bacillus amyloliquefaciens IT-45
KEGG pathway bami00130
Organism: Bacillus amyloliquefaciens IT-45 (Prokaryotes > Bacteria > Bacilli > Bacillus)
Derived from the reference map by orthology, which does not show that the pathway is active here.
Class: Metabolism > Metabolism of cofactors and vitamins

Ubiquinone (UQ), also called coenzyme Q, and plastoquinone (PQ) are electron carriers in oxidative phosphorylation and photosynthesis, respectively. The quinoid nucleus of ubiquinone is derived from the shikimate pathway; 4-hydroxybenzoate is directly formed from chorismate in bacteria, while it can be formed from either chorismate or tyrosine in yeast. The following biosynthesis of terpenoid moiety involves reactions of prenylation, decarboxylation, and three hydroxylations alternating with three methylations. The order of these reactions are somewhat different between bacteria and yeast. Phylloquinone (vitamin K1), menaquinone (vitamin K2), and tocopherol (vitamin E) are fat-soluble vitamins. Phylloquinone is a compound present in all photosynthetic plants serving as a cofactor for photosystem I-mediated electron transport. Menaquinone is an obligatory component of the electron-transfer pathway in bacteria.

Menaquinone biosynthesis, chorismate (+ polyprenyl-PP) => menaquinol (module M00116, complete in this genome)
1) Chorismate <=> Isochorismate (R01717, EC 5.4.4.2). Catalysed by isochorismate synthase: KSO_004625; menaquinone-specific isochorismate synthase: KSO_005165.
2) Isochorismate => 2-Succinyl-5-enolpyruvyl-6-hydroxy-3-cyclohexene-1-carboxylate. Isochorismate + 2-Oxoglutarate <=> 2-Succinyl-5-enolpyruvyl-6-hydroxy-3-cyclohexene-1-carboxylate + CO2 (R08165, EC 2.2.1.9). Catalysed by 2-succinyl-5-enolpyruvyl-6-hydroxy-3-cyclohexene-1-carboxylate synthase: KSO_005170.
3) 2-Succinyl-5-enolpyruvyl-6-hydroxy-3-cyclohexene-1-carboxylate => (1R,6R)-6-Hydroxy-2-succinylcyclohexa-2,4-diene-1-carboxylate. 2-Succinyl-5-enolpyruvyl-6-hydroxy-3-cyclohexene-1-carboxylate <=> (1R,6R)-6-Hydroxy-2-succinylcyclohexa-2,4-diene-1-carboxylate + Pyruvate (R08166, EC 4.2.99.20). Catalysed by 2-succinyl-6-hydroxy-2,4-cyclohexadiene-1-carboxylate synthase: KSO_005175.
4) (1R,6R)-6-Hydroxy-2-succinylcyclohexa-2,4-diene-1-carboxylate => 2-Succinylbenzoate. 2-Succinylbenzoate + H2O <=> (1R,6R)-6-Hydroxy-2-succinylcyclohexa-2,4-diene-1-carboxylate (R04031, EC 4.2.1.113). Catalysed by o-succinylbenzoate synthase: KSO_005190.
5) 2-Succinylbenzoate => 2-Succinylbenzoyl-CoA. ATP + 2-Succinylbenzoate + CoA <=> AMP + Diphosphate + 2-Succinylbenzoyl-CoA (R04030, EC 6.2.1.26). Catalysed by o-succinylbenzoate---CoA ligase: KSO_005185.
6) 2-Succinylbenzoyl-CoA <=> 1,4-Dihydroxy-2-naphthoyl-CoA. 2-Succinylbenzoyl-CoA <=> 1,4-Dihydroxy-2-naphthoyl-CoA + H2O (R07263, EC 4.1.3.36). Catalysed by naphthoate synthase: KSO_005180.
7) 1,4-Dihydroxy-2-naphthoyl-CoA => 1,4-Dihydroxy-2-naphthoate. 1,4-Dihydroxy-2-naphthoyl-CoA + H2O <=> 1,4-Dihydroxy-2-naphthoate + CoA (R07262, EC 3.1.2.28). Catalysed by 1,4-dihydroxy-2-naphthoyl-CoA hydrolase: KSO_004780.
8) 1,4-Dihydroxy-2-naphthoate + all-trans-Polyprenyl diphosphate => Demethylmenaquinol. all-trans-Polyprenyl diphosphate + 1,4-Dihydroxy-2-naphthoate <=> Demethylmenaquinol + Diphosphate + CO2 (R10757, EC 2.5.1.74). Catalysed by 1,4-dihydroxy-2-naphthoate polyprenyltransferase: KSO_001255.
9) Demethylmenaquinol => Menaquinol. Demethylmenaquinol + S-Adenosyl-L-methionine <=> Menaquinol + S-Adenosyl-L-homocysteine (R09736, EC 2.1.1.163). Catalysed by demethylmenaquinone methyltransferase / 2-methoxy-6-polyprenyl-1,4-benzoquinol methylase: ubiE (KSO_008965).

Further reactions
  2-Methoxy-6-all-trans-polyprenyl-1,4-benzoquinol => 5-Methoxy-2-methyl-3-(all-trans-polyprenyl)benzene-1,4-diol. S-Adenosyl-L-methionine + 2-Methoxy-6-all-trans-polyprenyl-1,4-benzoquinol <=> S-Adenosyl-L-homocysteine + 5-Methoxy-2-methyl-3-(all-trans-polyprenyl)benzene-1,4-diol (R09737, EC 2.1.1.201). Catalysed by demethylmenaquinone methyltransferase / 2-methoxy-6-polyprenyl-1,4-benzoquinol methylase: ubiE.
  4-Hydroxy-3-polyprenylbenzoate => 2-Polyprenylphenol. 2-Polyprenylphenol + CO2 <=> 4-Hydroxy-3-polyprenylbenzoate (R04985, EC 4.1.1.98). Catalysed by flavin prenyltransferase: KSO_017790.
  Phylloquinone => Phylloquinol. Phylloquinone + NADH + H+ <=> Phylloquinol + NAD+ (R03816, EC 1.6.5.2). Catalysed by NAD(P)H dehydrogenase (quinone): KSO_015585; NAD(P)H dehydrogenase (quinone): KSO_015225.
  Menaquinone => Menaquinol. Menaquinone + H+ + NADH <=> Menaquinol + NAD+ (R02964, EC 1.6.5.2). Catalysed by NAD(P)H dehydrogenase (quinone): KSO_015585; NAD(P)H dehydrogenase (quinone): KSO_015225.
  2-Polyprenyl-6-methoxy-1,4-benzoquinone + S-Adenosyl-L-methionine <=> 2-Polyprenyl-3-methyl-6-methoxy-1,4-benzoquinone + S-Adenosyl-L-homocysteine (R08774). Catalysed by demethylmenaquinone methyltransferase / 2-methoxy-6-polyprenyl-1,4-benzoquinol methylase: ubiE.

Compounds on the reference map, across all species
L-Tyrosine; 4-Hydroxybenzoate; p-Coumaroyl-CoA; Chorismate; Geranyl diphosphate; Geranylgeranyl diphosphate; Ubiquinol; Ubiquinone; trans-Cinnamate; Homogentisate; 4-Coumarate; Menaquinone; Isochorismate; 3-(4-Hydroxyphenyl)pyruvate; Phylloquinone; alpha-Tocopherol; gamma-Tocopherol; 2-Succinylbenzoate; 4-Hydroxybenzoyl-CoA; 2-Succinylbenzoyl-CoA; Phylloquinol; 1,4-Dihydroxy-2-naphthoate; (R)-3-(4-Hydroxyphenyl)lactate; 4-(beta-D-Glucosyloxy)benzoate; all-trans-Nonaprenyl diphosphate; Phytyl diphosphate; 2-Polyprenylphenol; (1R,6R)-6-Hydroxy-2-succinylcyclohexa-2,4-diene-1-carboxylate; Menaquinol; all-trans-Polyprenyl diphosphate; 4-Hydroxy-3-polyprenylbenzoate; Vitamin K1 epoxide; Spirodilactone; Geranylhydroquinone; 2-Phytyl-1,4-naphthoquinone; delta-Tocopherol; beta-Tocopherol; alpha-Tocotrienol; beta-Tocotrienol; gamma-Tocotrienol; delta-Tocotrienol; 1,4-Dihydroxy-2-naphthoyl-CoA; 2-Methyl-6-phytylquinol; 2,3-Dimethyl-5-phytylquinol; 2-Succinyl-5-enolpyruvyl-6-hydroxy-3-cyclohexene-1-carboxylate; Plastoquinol-9; Futalosine; Dehypoxanthine futalosine; Cyclic dehypoxanthine futalosine; 1,4-Dihydroxy-6-naphthoate; Shikonin; 2-Polyprenyl-6-hydroxyphenol; 2-Polyprenyl-6-methoxyphenol; 3,4-Dihydroxy-5-polyprenylbenzoate; 3-Methoxy-4-hydroxy-5-polyprenylbenzoate; 2-Polyprenyl-3-methyl-6-methoxy-1,4-benzoquinone; 2-Polyprenyl-3-methyl-5-hydroxy-6-methoxy-1,4-benzoquinone; 2-Methyl-6-solanyl-1,4-benzoquinol; Geranyl-hydroxybenzoate; 3''-Hydroxy-geranylhydroquinone; Deoxyshikonin; Dihydroechinofuran; Dihydroshikonofuran; Demethylmenaquinol; 2-Methoxy-6-all-trans-polyprenyl-1,4-benzoquinol; 5-Methoxy-2-methyl-3-(all-trans-polyprenyl)benzene-1,4-diol; 2,3-Epoxymenaquinone; 6-Geranylgeranyl-2-methylbenzene-1,4-diol; 6-Geranylgeranyl-2,3-dimethylbenzene-1,4-diol; 3-[(1-Carboxyvinyl)oxy]benzoate; 6-Amino-6-deoxyfutalosine; Demethylphylloquinol; 3-Demethylubiquinol; 2-Carboxy-1,4-naphthoquinone

Modules complete in this genome
  Menaquinone biosynthesis, chorismate (+ polyprenyl-PP) => menaquinol (M00116)

Related pathways
  Oxidative phosphorylation; Phenylalanine, tyrosine and tryptophan biosynthesis; Terpenoid backbone biosynthesis
